AGORA2 Ruminococcaceae nov ERR1204059: Methionine and cysteine metabolism
Organism: Ruminococcaceae nov ERR1204059
12 reactions and 12 genes.

reaction | equation | compartment | EC | gene rule | PMID
Adenosylhomocysteinase | S-Adenosyl-L-homocysteine + H2O ⇌ Adenosine + L-homocysteine | cytosol | 3.3.1.1 | ERR1204059.contigs.RAST.CDS.2702 | -
O-Acetyl-L-homoserine acetate-lyase | O-Acetyl-L-homoserine + Reduced thioredoxin + thiosulfate(2-) ⇌ Acetate + H+ + L-homocysteine + Sulfite + Oxidized thioredoxin | cytosol | 2.5.1.49 | ERR1204059.contigs.RAST.CDS.387 | -
cysteine synthase (Thiosulfate) | O-Acetyl-L-serine + Reduced thioredoxin + thiosulfate(2-) ⇌ Acetate + L-cysteine + H+ + Sulfite + Oxidized thioredoxin | cytosol | 2.5.1.47 | ERR1204059.contigs.RAST.CDS.2785 | -
5-MethyltetrahydrofolateL-homocysteine S-methyltransferase | 5-Methyltetrahydrofolate + L-homocysteine ⇌ H+ + L-methionine + 5,6,7,8-Tetrahydrofolate | cytosol | 2.1.1.13 | ERR1204059.contigs.RAST.CDS.870 or ERR1204059.contigs.RAST.CDS.871 | -
Methionine Adenosyltransferase | ATP + H2O + L-methionine → S-Adenosyl-L-methionine + phosphate + Diphosphate | cytosol | 2.5.1.6 | ERR1204059.contigs.RAST.CDS.1943 or ERR1204059.contigs.RAST.CDS.2699 | -
S-adenosylhomocysteine nucleosidase reversible | S-Adenosyl-L-homocysteine + H2O ⇌ Adenine + S-Ribosyl-L-homocysteine | cytosol | 3.2.2.9 | ERR1204059.contigs.RAST.CDS.2238 and ERR1204059.contigs.RAST.CDS.2238 | -
O-acetylhomoserine (thiol)-lyase | O-Acetyl-L-homoserine + Hydrogen sulfide → Acetate + H+ + L-homocysteine | cytosol | 2.5.1.49 | ERR1204059.contigs.RAST.CDS.387 | -
homoserine O-succinyltransferase | L-homoserine + Succinyl-CoA → CoA + O-Succinyl-L-homoserine | cytosol | 2.3.1.46 | ERR1204059.contigs.RAST.CDS.849 | -
O-succinylhomoserine lyase (H2S), irreversible | Hydrogen sulfide + O-Succinyl-L-homoserine → H+ + L-homocysteine + Succinate | cytosol | 4.2.99.9 | ERR1204059.contigs.RAST.CDS.387 | -
Serine acetyltransferase (EC 2.3.1.30) | Acetyl-CoA + L-serine → O-Acetyl-L-serine + CoA | cytosol | 2.3.1.30 | ERR1204059.contigs.RAST.CDS.2615 | -
cysteine synthase | O-Acetyl-L-serine + Hydrogen sulfide → Acetate + L-cysteine + H+ | cytosol | 2.5.1.47 | ERR1204059.contigs.RAST.CDS.2785 | -
L-Serine Ammonia-Lyase Ec:4.3.1.17 | L-serine → Ammonium + Pyruvate | cytosol | 4.3.1.17 | ERR1204059.contigs.RAST.CDS.398 and ERR1204059.contigs.RAST.CDS.399 | -